A KEGG organism pathway
Organism: Chlamydia pneumoniae LPCoLN (Prokaryotes > Bacteria > Chlamydiota > Chlamydia)
The steps and any description are KEGG's general ones. This genome's genes are matched to them by orthology.
Only part of this genome's gene assignments is listed here.

[Reactions]
* Phenol => 4-Hydroxybenzoate. 4-Hydroxybenzoate <=> Phenol + CO2 (R01238, EC 4.1.1.61). Catalysed by flavin prenyltransferase: CPK_ORF00773.

Name of this pathway: Degradation of aromatic compounds - Chlamydia pneumoniae LPCoLN
KEGG pathway clp01220
Class: Pathway map
